Benzoate degradation in Serratia sp FGI94
Subsystem of AGORA2 Serratia sp FGI94, a genome-scale metabolic model of Serratia sp FGI94, version 2.01. It holds 7 reactions and 8 genes.

1. 2-Oxo-2,5-dihydrofuran-5-acetate delta3-delat2-isomerase, EC 5.3.3.4
   Muconolactone ⇌ 5-Oxo-4,5-dihydrofuran-2-acetate  (cytosol)
   Genes: Serratia_sp_FGI94__.RAST.CDS.2850
   MetaNetX MNXR3657

2. 3-oxoadipate enol-lactone hydrolase, EC 3.1.1.24
   5-Oxo-4,5-dihydrofuran-2-acetate + H2O → 3-Oxoadipate + H+  (cytosol)
   Genes: Serratia_sp_FGI94__.RAST.CDS.2848 or Serratia_sp_FGI94__.RAST.CDS.2692
   MetaNetX MNXR4008

3. benzoate 1,2-dioxygenase, EC 1.14.12.10
   benzoate + H+ + NADH + O2 → cis-1,2-dihydroxycyclohexa-3,5-diene-1-carboxylate + NAD+  (cytosol)
   Genes: Serratia_sp_FGI94__.RAST.CDS.2853 or Serratia_sp_FGI94__.RAST.CDS.2852
   MetaNetX MNXR986

4. 1,2-dihydrodihydroxybenzoate dehydrogenase, EC 1.3.1.25
   cis-1,2-dihydroxycyclohexa-3,5-diene-1-carboxylate + NAD+ → Catechol + CO2 + H+ + NADH  (cytosol)
   Genes: Serratia_sp_FGI94__.RAST.CDS.2855
   MetaNetX MNXR989

5. catechol 1,2-dioxygenase, EC 1.13.11.1
   Catechol + O2 → cis,cis-Muconate + H+  (cytosol)
   Genes: Serratia_sp_FGI94__.RAST.CDS.2851
   MetaNetX MNXR1048

6. muconate cycloisomerase, EC 5.5.1.1
   cis,cis-Muconate + H+ ⇌ mucolactone  (cytosol)
   Genes: Serratia_sp_FGI94__.RAST.CDS.2849
   MetaNetX MNXR3656

7. Benzoate 1,2-dioxygenase, NADP, EC 1.14.12.10
   benzoate + H+ + NADPH + O2 → cis-1,2-dihydroxycyclohexa-3,5-diene-1-carboxylate + NADP+  (cytosol)
   Genes: Serratia_sp_FGI94__.RAST.CDS.2853 or Serratia_sp_FGI94__.RAST.CDS.2852
   MetaNetX MNXR16233

Genes: Serratia_sp_FGI94__.RAST.CDS.2850, Serratia_sp_FGI94__.RAST.CDS.2853, Serratia_sp_FGI94__.RAST.CDS.2852, Serratia_sp_FGI94__.RAST.CDS.2855, Serratia_sp_FGI94__.RAST.CDS.2851, Serratia_sp_FGI94__.RAST.CDS.2849, Serratia_sp_FGI94__.RAST.CDS.2848, Serratia_sp_FGI94__.RAST.CDS.2692